Escherichia_coli_K12_SEED_model (yw595/SEED): Cysteine and methionine metabolism
Organism: Escherichia coli K-12
18 reactions and 13 genes.
The model file names no subsystems; reactions are grouped by the subsystem or pathway that their identifiers have in BiGG, VMH, KEGG or MetaCyc, so a group may be only a fragment of its pathway.

reaction | equation | compartment | EC | gene rule | PMID
D-Cysteine sulfide-lyase (deaminating) | H2O + D-Cysteine => NH3 + Pyruvate + H2S | cytosol | 4.4.1.15 | dcyD [b1919] | -
O3-Acetyl-L-serine acetate-lyase (adding hydrogen sulfide) | H2S + O-Acetyl-L-serine => Acetate + H+ + L-Cysteine | cytosol | 2.5.1.65 | b2421orb2414 | -
L-Cysteine L-homocysteine-lyase (deaminating) | H2O + L-Cysteine => NH3 + Pyruvate + H2S | cytosol | 4.4.1.1 | b3708orb3008 | -
3-Sulfino-L-alanine 4-carboxy-lyase | H+ + 3-Sulfinoalanine <=> L-Alanine + Sulfur dioxide | cytosol | 4.1.1.12 | csdA [b2810] | -
Succinyl-CoA:L-homoserine O-succinyltransferase | Succinyl-CoA + L-Homoserine => CoA + O-Succinyl-L-homoserine | cytosol | 2.3.1.46 | metA [b4013] | -
serine O-acetyltransferase | Acetyl-CoA + L-Serine => CoA + O-Acetyl-L-serine | cytosol | 2.3.1.30 | cysE [b3607] | -
2-keto-4-methylthiobutyrate transamination | L-Glutamate + 4-methylthio 2-oxobutyrate <=> 2-Oxoglutarate + L-Methionine | cytosol | 2.6.1.5 | unknown gene | -
ATP:L-methione S-adenosyltransferase | H2O + ATP + L-Methionine => Phosphate + PPi + S-Adenosyl-L-methionine | cytosol | 2.5.1.6 | metK [b2942] | -
S-Adenosyl-L-methionine carboxy-lyase | S-Adenosyl-L-methionine + H+ => CO2 + S-Adenosylmethioninamine | cytosol | 4.1.1.50 | speD [b0120] | -
S-Adenosylmethioninamine:putrescine 3-aminopropyltransferase | Putrescine + S-Adenosylmethioninamine <=> H+ + 5-Methylthioadenosine + Spermidine | cytosol | 2.5.1.16 | speE [b0121] | -
Methylthioadenosine methylthioribohydrolase | H2O + 5-Methylthioadenosine <=> Adenine + 5-Methylthio-D-ribose | cytosol | 3.2.2.9 | mtn [b0159] | -
S-Adenosyl-L-homocysteine homocysteinylribohydrolase | H2O + S-Adenosyl-homocysteine <=> Adenine + S-Ribosylhomocysteine | cytosol | 3.2.2.9 | mtn [b0159] | -
ATP:S5-methyl-5-thio-D-ribose 1-phosphotransferase | ATP + 5-Methylthio-D-ribose <=> ADP + methylthioribose-1-phosphate | cytosol | 2.7.1.100 | unknown gene | -
5-Methylthio-5-deoxy-D-ribose-1-phosphate ketol-isomerase | methylthioribose-1-phosphate <=> methylthioribulose-1-phosphate | cytosol | 5.3.1.23 | unknown gene | -
S-Methyl-5-thio-D-ribulose-1-phosphate hydro-lyase | methylthioribulose-1-phosphate => H2O + 2,3-diketo5-methylthio-1-phosphopentane | cytosol | 4.2.1.109 | unknown gene | -
S-Adenosyl-L-methionine:L-homocysteine S-methyltransferase | S-Adenosyl-L-methionine + Homocysteine => S-Adenosyl-homocysteine + L-Methionine + H+ | cytosol | 2.1.1.10 | mmuM [b0261] | -
S-Adenosyl-L-homocysteine hydrolase | H2O + S-Adenosyl-homocysteine <=> Homocysteine + Adenosine | cytosol | 3.3.1.1 | AUTOCOMPLETION | -
5-Methyltetrahydrofolate:L-homocysteine S-methyltransferase | Homocysteine + 5-Methyltetrahydrofolate <=> L-Methionine + Tetrahydrofolate | cytosol | 2.1.1.14 | b4019orb3829 | -